Cardiolipin Biosynthesis CL(a-15:0/i-18:0/18:2(9Z,11Z)/24:0) (PW479657)

Organism: Homo sapiens
Category: Metabolic

Description
Cardiolipin (CL) is an important component of the inner mitochondrial membrane where it constitutes about 20% of the total lipid composition. It is essential for the optimal function of numerous enzymes that are involved in mitochondrial energy metabolism (Wikipedia). Cardiolipin biosynthesis occurs mainly in the mitochondria, but there also exists an alternative synthesis route for CDP-diacylglycerol that takes place in the endoplasmic reticulum. This second route may supplement this pathway. All membrane-localized enzymes are coloured dark green in the image. First, dihydroxyacetone phosphate (or glycerone phosphate) from glycolysis is used by the cytosolic enzyme glycerol-3-phosphate dehydrogenase [NAD(+)] to synthesize sn-glycerol 3-phosphate. Second, the mitochondrial outer membrane enzyme glycerol-3-phosphate acyltransferase esterifies an acyl-group to the sn-1 position of sn-glycerol 3-phosphate to form 1-acyl-sn-glycerol 3-phosphate (lysophosphatidic acid or LPA). Third, the enzyme 1-acyl-sn-glycerol-3-phosphate acyltransferase converts LPA into phosphatidic acid (PA or 1,2-diacyl-sn-glycerol 3-phosphate) by esterifying an acyl-group to the sn-2 position of the glycerol backbone. PA is then transferred to the inner mitochondrial membrane to continue cardiolipin synthesis. Fourth, magnesium-dependent phosphatidate cytidylyltransferase catalyzes the conversion of PA into CDP-diacylglycerol. Fifth, CDP-diacylglycerol--glycerol-3-phosphate 3-phosphatidyltransferase synthesizes phosphatidylglycerophosphate (PGP). Sixth, phosphatidylglycerophosphatase and protein-tyrosine phosphatase dephosphorylates PGP to form phosphatidylglycerol (PG). Last, cardiolipin synthase catalyzes the synthesis of cardiolipin by transferring a phosphatidyl group from a second CDP-diacylglycerol to PG. It requires a divalent metal cation cofactor.

Proteins
Glycerol-3-phosphate dehydrogenase [NAD(+)], cytoplasmic (GPD1, P21695); 1-Acyl-sn-glycerol-3-phosphate acyltransferase epsilon (AGPAT5, Q9NUQ2); Phosphatidate cytidylyltransferase 2 (CDS2, O95674); CDP-diacylglycerol--glycerol-3-phosphate 3-phosphatidyltransferase, mitochondrial (PGS1, Q32NB8); Phosphatidylglycerophosphatase and protein-tyrosine phosphatase 1 (PTPMT1, Q8WUK0); Cardiolipin synthase (CRLS1, Q9UJA2); Glycerol-3-phosphate acyltransferase

Genes in the diagram
GPAM

Metabolites
Anteisopentadecanoyl-CoA; CDP-DG(a-15:0/i-18:0); Coenzyme A; Cytidine monophosphate; Cytidine triphosphate; Dihydroxyacetone phosphate; Glycerol 3-phosphate; Hydrogen Ion; Isooctadecanoyl-CoA; NAD; NADH; PG(16:0/16:0); Phosphate; Pyrophosphate; Water

Reactions among these elements
1. Dihydroxyacetone phosphate + NADH => Glycerol 3-phosphate + NAD; catalysed by Glycerol-3-phosphate dehydrogenase [NAD(+)], cytoplasmic (GPD1)

References
PMID 16678169, PMID 21173190, PMID 22409430, PMID 18238778, PMID 16460752